Nitrogen metabolism in Methanococcus maripaludis (strain C6 / ATCC BAA-1332)
Subsystem of Path2Models BMID000000140729, a genome-scale metabolic model of Methanococcus maripaludis (strain C6 / ATCC BAA-1332). It holds 11 reactions and 23 genes.
The model assigns no subsystems; reactions are grouped by the KEGG pathway of their KEGG reaction, so a group may be only a fragment of its pathway. Arrows are two-way because the pipeline did not curate directions.

1. L-Glutamate:ammonia ligase (ADP-forming) (MNXR32767_i), EC 6.3.1.2
   H(+) + L-glutamine zwitterion + ADP + phosphate <=> NH4(+) + ATP + L-glutamate  (intracellular)
   Genes: MmarC6_1466 or MetaCyc_GHN2_1512_MONOMER
   KEGG R00253

2. L-glutamate:NAD+ oxidoreductase (transaminating) (MNXR31608_i), EC 1.4.1.14
   H(+) + NADH(2-) + 2-oxoglutarate + L-glutamine zwitterion <=> NAD(+) + 2 L-glutamate  (intracellular)
   Genes: MmarC6_1587 or MmarC6_1737 or MetaCyc_GHN2_883_MONOMER or MetaCyc_GHN2_896_MONOMER
   KEGG R00093

3. L-Glutamate:NADP+ oxidoreductase (transaminating) (MNXR31609_i), EC 1.4.1.13
   H(+) + 2-oxoglutarate + L-glutamine zwitterion + NADPH <=> NADP(+) + 2 L-glutamate  (intracellular)
   Genes: MmarC6_1587 or MmarC6_1737 or MetaCyc_GHN2_883_MONOMER or MetaCyc_GHN2_896_MONOMER or MetaCyc_GHN2_884_MONOMER
   KEGG R00114

4. L-glutamate:NAD+ oxidoreductase (deaminating) (MNXR32818_i), EC 1.4.1.2, 1.4.1.3, 1.4.1.4
   H2O + NAD(+) + L-glutamate <=> H(+) + NADH(2-) + NH4(+) + 2-oxoglutarate  (intracellular)
   Genes: MmarC6_1587
   KEGG R00243

5. L-Glutamate:NADP+ oxidoreductase (deaminating) (MNXR33333_i), EC 1.4.1.13, 1.4.1.2, 1.4.1.3, 1.4.1.4
   H2O + NADP(+) + L-glutamate <=> H(+) + NH4(+) + 2-oxoglutarate + NADPH  (intracellular)
   Genes: MmarC6_1587 or MetaCyc_GHN2_883_MONOMER or MetaCyc_GHN2_896_MONOMER or MetaCyc_GHN2_884_MONOMER
   KEGG R00248

6. L-glutamate:ferredoxin oxidoreductase (transaminating) (MNXR35431_i), EC 1.4.7.1
   2 H(+) + 2 reduced ferredoxin + 2-oxoglutarate + L-glutamine zwitterion <=> 2 oxidized ferredoxin + 2 L-glutamate  (intracellular)
   Genes: MetaCyc_GHN2_883_MONOMER or MetaCyc_GHN2_896_MONOMER
   KEGG R00021

7. reduced ferredoxin:dinitrogen oxidoreductase (ATP-hydrolysing) (MNXR56267_i), EC 1.18.6.1
   8 H(+) + 8 reduced ferredoxin + 16 H2O + 16 ATP + dinitrogen <=> 2 NH4(+) + 8 oxidized ferredoxin + 16 ADP + 16 phosphate + H2  (intracellular)
   Genes: MmarC6_0803 or MmarC6_1797 or MmarC6_1799 or MmarC6_1800 or MmarC6_1803 or MetaCyc_GHN2_812_MONOMER or MetaCyc_GHN2_1844_MONOMER or MetaCyc_GHN2_1845_MONOMER or MetaCyc_GHN2_1846_MONOMER or MetaCyc_GHN2_1847_MONOMER or MetaCyc_GHN2_1850_MONOMER
   KEGG R05185

8. Reduced flavodoxin:dinitrogen oxidoreductase (ATP-hydrolysing) (MNXR59798_i), EC 1.19.6.1
   H2O + ATP + 6 a reduced flavodoxin + dinitrogen <=> 2 NH4(+) + 6 an oxidized flavodoxin + ADP + phosphate  (intracellular)
   Genes: MmarC6_0803 or MmarC6_1797 or MmarC6_1799 or MmarC6_1800 or MmarC6_1803
   KEGG R05186

9. Carbon-dioxide:ammonia ligase (ADP-forming,carbamate-phosphorylating) (MNXR6370_i), EC 6.3.4.16
   3 H(+) + carbamoyl phosphate(2-) + 2 ADP + phosphate <=> CO(2) + NH4(+) + H2O + 2 ATP  (intracellular)
   Genes: MetaCyc_GHN2_1693_MONOMER
   KEGG R00149

10. carbonate hydro-lyase (carbon-dioxide-forming) (MNXR2856_i), EC 1.6.5.4, 4.2.1.1
   H(+) + bicarbonate <=> CO(2) + H2O  (intracellular)
   Genes: MmarC6_1375 or MetaCyc_GHN2_918_MONOMER or MetaCyc_GHN2_1418_MONOMER
   KEGG R00132, R10092

11. ammonia:NAD+ oxidoreductase (MNXR7368_i), EC 1.7.1.10, 1.7.99.1
   2 H(+) + NADH(2-) + hydroxylamine <=> NH4(+) + H2O + NAD(+)  (intracellular)
   Genes: MetaCyc_GHN2_164_MONOMER
   KEGG R00143